De Novo Triacylglycerol Biosynthesis TG(14:0/18:1(9Z)/22:4(7Z,10Z,13Z,16Z)) (SMP0064099, PW065109)

Organism: Mus musculus
Category: Metabolic
Propagated by homology from PW017358

Description:
A triglyceride (TG, triacylglycerol, TAG, or triacylglyceride) is an ester derived from glycerol and three fatty acids. Triglycerides are the main constituents of body fat in humans and other animals, as well as vegetable fat. They are also present in the blood to enable the bidirectional transference of adipose fat and blood glucose from the liver, and are a major component of human skin oils (Wikipedia). De novo biosynthesis of triglycerides is also known as the phosphatidic acid pathway, and it is mainly associated with the liver and adipose tissue. All membrane-localized enzymes are coloured dark green in the image. First, dihydroxyacetone phosphate (or glycerone phosphate) from glycolysis is used by the cytosolic enzyme glycerol-3-phosphate dehydrogenase [NAD(+)] to synthesize sn-glycerol 3-phosphate. Second, the mitochondrial outer membrane enzyme glycerol-3-phosphate acyltransferase esterifies an acyl-group to the sn-1 position of sn-glycerol 3-phosphate to form 1-acyl-sn-glycerol 3-phosphate (lysophosphatidic acid or LPA). The next three steps are localized to the endoplasmic reticulum membrane. The enzyme 1-acyl-sn-glycerol-3-phosphate acyltransferase converts LPA into phosphatidic acid (1,2-diacyl-sn-glycerol 3-phosphate) by esterifying an acyl-group to the sn-2 position of the glycerol backbone. Next, magnesium-dependent phosphatidate phosphatase catalyzes the conversion of phosphatidic acid into diacylglycerol. Last, the enzyme diacylglycerol O-acyltransferase synthesizes triacylglycerol from diacylglycerol and a fatty acyl-CoA.

Steps:
1. NADH + Dihydroxyacetone phosphate + Hydrogen Ion => NAD + Glycerol 3-phosphate; enzyme: Glycerol-3-phosphate dehydrogenase [NAD(+)], cytoplasmic (Gpd1)
2. Tetradecanoyl-CoA + Glycerol 3-phosphate => Coenzyme A + LPA(14:0/0:0); enzyme: Glycerol-3-phosphate acyltransferase 1, mitochondrial (Gpam)
3. Transport: LPA(14:0/0:0) [Mitochondrial Outer Membrane] => LPA(14:0/0:0) [Endoplasmic Reticulum Membrane]
4. Oleoyl-CoA + LPA(14:0/0:0) => Coenzyme A + PA(14:0/18:1(9Z)); enzyme: 1-acyl-sn-glycerol-3-phosphate acyltransferase beta (Agpat2)
5. Water + PA(14:0/18:1(9Z)) => DG(14:0/18:1(9Z)/0:0) + Phosphate; enzyme: Phosphatidate phosphatase LPIN1 (Lpin1)
6. DG(14:0/18:1(9Z)/0:0) + Adrenoyl-CoA => TG(14:0/18:1(9Z)/22:4(7Z,10Z,13Z,16Z)) + Coenzyme A; enzyme: Diacylglycerol O-acyltransferase 1 (Dgat1)

Linked pathways:
Glycolysis via Dihydroxyacetone phosphate

Proteins:
Diacylglycerol O-acyltransferase 1 (Dgat1, Q9Z2A7); Glycerol-3-phosphate acyltransferase 1, mitochondrial (Gpam, Q61586); Phosphatidate phosphatase LPIN1 (Lpin1, Q91ZP3); 1-acyl-sn-glycerol-3-phosphate acyltransferase beta (Agpat2, Q8K3K7); Glycerol-3-phosphate dehydrogenase [NAD(+)], cytoplasmic (Gpd1, P13707)

Metabolites:
Adrenoyl-CoA; Coenzyme A; DG(14:0/18:1(9Z)/0:0); Dihydroxyacetone phosphate; Glycerol 3-phosphate; Hydrogen Ion; LPA(14:0/0:0); NAD; NADH; Oleoyl-CoA; PA(14:0/18:1(9Z)); Phosphate; TG(14:0/18:1(9Z)/22:4(7Z,10Z,13Z,16Z)); Tetradecanoyl-CoA; Water

References:
PMID 8944226